Reactions with no subsystem in Staphylococcus pettenkoferi
Subsystem of 170573.5 (emmamglass/ProbioticsAndWomensHealth), a genome-scale metabolic model of Staphylococcus pettenkoferi. It holds 101 reactions and 117 genes.
The model names genes by KEGG entries, such as hahe:ENC22_03535. These are probably homologs, not this organism's own genes.

1. Pled, EC 2.7.7.65
   2 GTP <-> cdiGMP + 2 PPi + 2 H+  (cytosol)
   Genes: hahe:ENC22_03535 or gba:J421_2715 or kst:KSMBR1_1896 or hmr:Hipma_0333 or mzi:HWN40_09105 or noe:CLI64_06350 or arac:E0W69_007880 or dma:DMR_39180 or esj:SJ05684_c09600

2. menaquinol:O2 oxidoreductase (H+-transporting), EC 1.10.3.12
   O2 + 2 Menaquinol <-> 2 mql7 + 2 H2O  (cytosol)
   Genes: spet:CEP67_00130 or spet:CEP67_00135 or spet:CEP67_00125 or spet:CEP67_00140

3. (S)-2-Acetolactate pyruvate-lyase (carboxylating), EC 2.2.1.6
   2-Hydroxyethyl-ThPP + Pyruvate <-> TPP + (2S)-2-hydroxy-2-methyl-3-oxobutanoate  (cytosol)
   Genes: spet:CEP67_04260 or spet:CEP67_04265

4. (S)-2-Aceto-2-hydroxybutanoate pyruvate-lyase (carboxylating), EC 2.2.1.6
   2-Oxobutyrate + 2-Hydroxyethyl-ThPP <-> 2-Aceto-2-hydroxybutanoate + TPP  (cytosol)
   Genes: spet:CEP67_04260 or spet:CEP67_04265

5. 2-Acetolactate pyruvate-lyase (carboxylating), EC 2.2.1.6
   Pyruvate + 2-Hydroxyethyl-ThPP <-> TPP + ALCTT  (cytosol)
   Genes: spet:CEP67_04260 or spet:CEP67_04265

6. ATP:N-acetyl-D-glucosamine 1-phosphotransferase, EC 2.7.1.162
   N-Acetyl-beta-D-glucosamine + ATP <-> 2-acetamido-2-deoxy-1-O-phosphonato-alpha-D-glucopyranose + ADP + H+  (cytosol)
   Genes: metg:HT051_00430 or pmz:HMPREF0659_A5818

7. UDP-N-acetyl-D-glucosamine:protein-O-beta-N-acetyl-D-glucosaminyl transferase, EC 2.4.1.255
   UDP-N-acetylglucosamine + [Protein]-L-serine <-> [Protein]-3-O-(N-acetyl-D-glucosaminyl)-L-serine + UDP  (cytosol)
   Genes: hjo:AY555_11185 or cyc:PCC7424_2942

8. O3-Acetyl-L-serine acetate-lyase (adding hydrogen sulfide), EC 2.5.1.47, 2.5.1.49
   H2S2O3 + O-Acetyl-L-serine + trdrd <-> Acetate + Sulfite + L-Cysteine + H+ + trdox  (cytosol)
   Genes: spet:CEP67_09325

9. acetate:[acyl-carrier-protein] ligase (AMP-forming), EC 6.2.1.35
   ATP + Acetate + ACP <-> PPi + AMP + H+ + Acetyl-ACP  (cytosol)

10. Hydrogen Sulfide Nadp Oxidoreductase
   3 H2O + NADP + H2S <-> NADPH + 5 H+ + Sulfite  (cytosol)
   Genes: spet:CEP67_07510 or spet:CEP67_08700 or spet:CEP67_07515

11. O-Succinylhomoserine (Thiol)-Lyase, EC 2.5.1.48
   L-Cysteine + O-Succinyl-L-homoserine -> Cystathionine + Succinate + H+  (cytosol)
   Genes: spet:CEP67_08725

12. protoporphyrinogen oxidase (anaerobic), EC 1.3.3.4
   3 Fumarate + ProtoporphyrinogenIX <-> 3 Succinate + Protoporphyrin  (cytosol)

13. Protein biosynthesis
   0.5 L-Alanine + 0.25 L-Arginine + 0.5 L-Asparagine + 0.5 L-Aspartate + 0.05 L-Cysteine + 0.25 L-Glutamine + 0.5 L-Glutamate + 0.5 Glycine + 0.05 L-Histidine + 0.5 L-Isoleucine + 0.5 L-Leucine + 0.5 L-Lysine + 0.25 L-Methionine + 0.5 L-Phenylalanine + 0.25 L-Proline + 0.5 L-Serine + 0.5 L-Threonine + 0.05 L-Tryptophan + 0.25 L-Tyrosine + 0.5 L-Valine + H2O + 20 ATP -> Protein biosynthesis + 20 ADP + 20 Phosphate  (cytosol)

14. Biomass Reaction
   0.4 Protein biosynthesis + 0.15 RNA transcription + 0.05 DNA replication + 0.05 Lipid + 0.2 Cell Wall polymer + 0.2 Cofactor Pool + 20 H2O + 20 ATP -> Biomass + 20 ADP + 20 Phosphate  (cytosol)

15. 2-dehydro-L-idonate:NADP+ 5-oxidoreductase, EC 1.1.1.274
   2-Dehydro-D-galactonate + NADP <-> 2,5-diketo-D-gluconate + NADPH + H+  (cytosol)
   Genes: amyy:YIM_39670 or sls:SLINC_6971

16. ATP:adenylylsulfate 3'-phosphotransferase, EC 2.7.1.25
   Adenylylselenate + ATP <-> 3'-Phosphoadenylylselenate + ADP + H+  (cytosol)
   Genes: spet:CEP67_07485 or bja:bll1475 or gur:Gura_3828 or pmob:HG718_01310 or ahu:A6A40_03165 or fer:FNB15_04195

17. Dihydrolipoyllysine-Residue (2-Methylpropanoyl)Transferase, Isovaleryl-Coa Forming, EC 2.3.1.168
   S-(3-Methylbutanoyl)-dihydrolipoamide + CoA <-> Isovaleryl-CoA + Dihydrolipoamide  (cytosol)
   Genes: spet:CEP67_02060

18. Dihydrolipoyllysine-Residue (2-Methylpropanoyl)Transferase, 2-Methylbutanoyl-Coa Forming, EC 2.3.1.168
   S-(2-Methylbutanoyl)-dihydrolipoamide + CoA <-> Dihydrolipoamide + 2-Methylbutyryl-CoA  (cytosol)
   Genes: spet:CEP67_02060

19. Dihydrolipoamide Dehydrogenase, EC 1.8.1.4
   NAD + Dihydrolipoamide <-> NADH + H+ + Lipoamide  (cytosol)
   Genes: spet:CEP67_00315 or spet:CEP67_02075

20. 3-Methyl-2-Oxobutanoate:Lipoamide Oxidoreductase(Decarboxylating And Acceptor-2-Methylpropanoylating), EC 1.2.4.4
   3-Methyl-2-oxobutanoate + Lipoamide + H+ -> CO2 + S-(2-Methylpropionyl)-dihydrolipoamide  (cytosol)
   Genes: spet:CEP67_02070 or sta:STHERM_c19760 or spet:CEP67_02065

21. 2-oxoisovalerate dehydrogenase, putative / 3-methyl-2-oxobutanoate dehydrogenase, putative / branched-chain alpha-keto acid dehydrogenase E1 alpha subunit, putative, EC 1.2.4.4
   2-Oxo-3-methylvalerate + H+ + Lipoamide <-> CO2 + S-(2-Methylbutanoyl)-dihydrolipoamide  (cytosol)
   Genes: spet:CEP67_02070 or sta:STHERM_c19760 or spet:CEP67_02065

22. PYRUVATEDECARB-RXN, EC 1.2.4.1
   Pyruvate + H+ + Lipoamide -> CO2 + S-Acetyldihydrolipoamide  (cytosol)
   Genes: spet:CEP67_00300 or spet:CEP67_00305

23. Protein N6 Octanoyl Lysine Sulfur Sulfurtransferase
   2 S + Protein N6-(octanoyl)lysine + S-Adenosyl-L-methionine <-> 5'-Deoxyadenosine + L-Methionine + H+ + Protein N6-(lipoyl)lysine  (cytosol)
   Genes: spet:CEP67_11495

24. N-Acetylmuramoyl-Ala amidohydrolase, EC 3.5.1.28
   N-Acetylmuramoyl-Ala + H2O <-> N-Acetyl-D-muramoate + L-Alanine  (cytosol)
   Genes: lmo:lmo2558 or yal:AT01_2911 or spet:CEP67_00020 or tpz:Tph_c18470 or spet:CEP67_11120 or bcoh:BC6307_17865 or scap:AYP1020_2122 or spet:CEP67_02630 or bcy:Bcer98_3449 or dfg:B0537_14065 or sha:SH2333

25. tRNA-guanine:queuine tRNA-ribosyltransferase, EC 2.4.2.29
   Base Q + tRNA guanine <-> tRNA queuine + Guanine  (cytosol)
   Genes: spet:CEP67_02670 or psf:PSE_3210

26. NADH:(quinone-acceptor) oxidoreductase, EC 1.6.5.2
   Vitamin K + NADH + H+ <-> Reduced Vitamin K + NAD  (cytosol)
   Genes: esj:SJ05684_b55300 or aalg:AREALGSMS7_00570 or spir:CWM47_32160 or swa:A284_10550 or bcz:BCE33L3128

27. rxn03282, EC 1.1.1.1
   5beta-Cholestane-3alpha,7alpha,26-triol + NAD <-> 3alpha,7alpha-Dihydroxy-5beta-cholestan-26-al + NADH + H+  (cytosol)
   Genes: reh:H16_B0517 or reh:H16_B1699 or sca:SCA_2269

28. 3alpha,7alpha-Dihydroxy-5beta-cholestan-26-al:NAD+ oxidoreductase, EC 1.2.1.3
   H2O + NAD + 3alpha,7alpha-Dihydroxy-5beta-cholestan-26-al <-> 3alpha,7alpha-Dihydroxy-5beta-cholestanate + NADH + 2 H+  (cytosol)
   Genes: spet:CEP67_04025 or spet:CEP67_11725 or sld:T261_0279 or spet:CEP67_04635

29. Malate Oxidase, EC 1.1.3.3
   O2 + L-Malate -> H2O2 + Oxaloacetate  (cytosol)
   Genes: spet:CEP67_05740 or spet:CEP67_07260

30. 2-oxoglutarate synthase, EC 1.2.7.3
   CO2 + H+ + Succinyl-CoA + Reducedferredoxin <-> CoA + 2-Oxoglutarate + Oxidizedferredoxin  (cytosol)
   Genes: spet:CEP67_01130 or spet:CEP67_01135

31. Oxalosuccinate Carboxy-Lyase (2-Oxoglutarate-Forming), EC 1.1.1.42
   NADP + 2 H+ + Oxalosuccinate <-> NADPH + CO2 + 2-Oxoglutarate  (cytosol)

32. Methanol Hydrogen Peroxide Oxidoreductase, EC 1.11.1.21, 1.11.1.6, 1.11.1.7
   Methanol + H2O2 -> Formaldehyde + 2 H2O  (cytosol)
   Genes: spet:CEP67_08855 or rsa:RSal33209_0845 or spet:CEP67_08005

33. acetyl-CoA:phosphinothricin N-acetyltransferase, EC 2.3.1.183
   L-2-Amino-4-(hydroxymethylphosphinyl)butanoate + Acetyl-CoA <-> N-Acetylphinothricin + CoA + H+  (cytosol)
   Genes: strc:AA958_19955

34. D-glucitol:NADP+ oxidoreductase, EC 1.1.1.289
   NADP + Sorbitol <-> L-Sorbose + NADPH + H+  (cytosol)
   Genes: ntr:B0W44_16760

35. dTDPglucose 4-epimerase, EC 5.1.3.2
   dTDPglucose <-> dTDP-galactose  (cytosol)
   Genes: puv:PUV_23990 or spet:CEP67_05310

36. GDP-mannose:D-Glc-beta-(1->4)-Glc-alpha-1-diphospho-ditrans,octacis-undecaprenol 3-alpha-mannosyltransferase, EC 2.4.1.252
   D-Glc-beta-(1->4)-Glc-alpha-1-diphospho-ditrans,octacis-undecaprenol + GDP-mannose <-> D-Man-alpha-(1->3)-D-Glc-beta-(1->4)-D-Glc-alpha-1-diphospho-ditrans,octacis-undecaprenol + GDP  (cytosol)
   Genes: fes:HER31_17020 or prd:F7984_04750

37. N-acyl-L-homoserine-lactone lactonohydrolase, EC 3.1.1.81
   N-Acyl-L-homoserine lactone + H2O <-> N-Acyl-L-homoserine + H+  (cytosol)
   Genes: tav:G4V39_09295

38. (5-L-Glutamyl)-Peptide:Se-Methylselenocysteine 5-Glutamyltransferase, EC 2.3.2.2
   Se-Methylselenocysteine + (5-L-Glutamyl)-peptide <-> 5-L-Glutamyl-Se-methylselenocysteine + Peptide  (cytosol)
   Genes: spet:CEP67_06510

39. gamma-glutamyltranspeptidase family protein, EC 2.3.2.2
   Leukotriene C4 + H2O <-> LTD4 + 2-Aminoglutaric acid  (cytosol)
   Genes: spet:CEP67_06510

40. Gamma Glutamyl Beta Aminopropiononitrile Amidohydrolase
   2-Aminoglutaric acid + H+ + L-3-Cyanoalanine -> gamma-Glutamyl-3-aminopropiononitrile + H2O + CO2  (cytosol)
   Genes: spet:CEP67_06510

41. 2-Propyn-1-al:NAD+ oxidoreductase, EC 1.2.1.3
   2-Propyn-1-al + H2O + NAD <-> Propynoate + NADH + 2 H+  (cytosol)
   Genes: spet:CEP67_04025 or spet:CEP67_11725 or sld:T261_0279 or spet:CEP67_04635

42. Acylphosphatase, EC 3.6.1.7
   H2O + 1,3-Bisphospho-D-glycerate -> Phosphate + H+ + 3-Phosphoglycerate  (cytosol)
   Genes: spet:CEP67_01605

43. 3'(2'),5'-BISPHOSPHATE-NUCLEOTIDASE-RXN, EC 3.1.3.7
   H2O + Adenosine 3-5-bisphosphate -> Phosphate + AMP  (cytosol)
   Genes: dat:HRM2_10850 or kst:KSMBR1_2007 or sja:SJ2017_2712 or spet:CEP67_02975

44. Aconitate Hydratase, Glyoxysome, EC 4.2.1.3
   Citrate <-> Isocitrate  (cytosol)
   Genes: spet:CEP67_01385

45. Farnesyl-Diphosphate:Farnesyl-Diphosphate Farnesyltransferase (4,4'-Diapophytoene Forming), EC 2.5.1.96
   2 Farnesyldiphosphate -> Dehydrosqualene + 2 PPi + 2 H+  (cytosol)
   Genes: spet:CEP67_08110

46. CTP:tRNA cytidylyltransferase, EC 2.7.7.72
   tRNA with a 3' cytidine + CTP <-> tRNA with a 3' CC + PPi + H+  (cytosol)
   Genes: spet:CEP67_01835 or dak:DaAHT2_2074 or fpe:Ferpe_1431 or cni:Calni_0967

47. ATP:tRNA adenylyltransferase, EC 2.7.7.72
   tRNA with a 3' CC + ATP <-> tRNA with a 3' CCA end + PPi + H+  (cytosol)
   Genes: spet:CEP67_01835 or dak:DaAHT2_2074 or fpe:Ferpe_1431 or cni:Calni_0967

48. Fructokinase, EC 2.7.1.1, 2.7.1.4
   ATP + D-Fructose <-> ADP + H+ + D-fructose-6-phosphate  (cytosol)
   Genes: spet:CEP67_04165

49. 4-Carboxy-4-hydroxy-2-oxoadipate hydro-lyase, EC 4.2.1.80
   4-Carboxy-4-hydroxy-2-oxoadipate <-> 4-Carboxy-2-oxo-3-hexenedioate + H2O  (cytosol)
   Genes: spet:CEP67_08860 or ebw:BWG_0239

50. Glucose 6-Phosphate Dehydrogenase (G6P-A), EC 1.1.1.49
   NADP + 6-O-phosphonato-alpha-D-glucopyranose <-> NADPH + H+ + 6-phospho-D-glucono-1-5-lactone  (cytosol)
   Genes: spet:CEP67_02030

51. 4-(phosphonooxy)threonine:NAD oxidoreductase, EC 1.1.1.262
   NAD + 4-(Phosphonooxy)-threonine -> NADH + CO2 + 3-Amino-2-oxopropyl phosphate  (cytosol)
   Genes: rhj:HZY79_12550 or del:DelCs14_4721

52. Atp:L-Selenomethione S-Adenosyltransferase, EC 2.5.1.6
   H2O + ATP + Selenomethionine <-> Se-Adenosylselenomethionine + Phosphate + PPi + H+  (cytosol)
   Genes: spet:CEP67_03350

53. Acyl-CoA:methylmalonyl-CoA C-acyltransferase (decarboxylating, oxoacyl- and enoyl-reducing), EC 2.3.1.111
   L-methylmalonyl-CoA + Acyl-CoA + NADPH + 4 H+ <-> Multi-methyl-branched acyl-CoA + H2O + NADP + CoA + CO2  (cytosol)
   Genes: gti:FXF46_12120

54. Glycodeoxycholate amidohydrolase, EC 3.5.1.24
   Glycodeoxycholate + H2O <-> Deoxycholate + Glycine  (cytosol)
   Genes: cbb:CLD_2374

55. Taurodeoxycholate amidohydrolase, EC 3.5.1.24
   Taurodeoxycholate + H2O <-> Taurine + Deoxycholate  (cytosol)
   Genes: cbb:CLD_2374

56. 1.3.1.10-RXN, EC 1.3.1.104, 1.3.1.39
   Acyl-[acyl-carrier protein] + NADP <-> trans-2,3-Dehydroacyl-[acyl-carrier protein] + NADPH + H+  (cytosol)
   Genes: spet:CEP67_11850

57. Purine-Nucleoside:Phosphate Ribosyltransferase, EC 2.4.2.1
   Purine + Ribose 1-phosphate -> Nebularine + Phosphate  (cytosol)
   Genes: spet:CEP67_04710

58. [enzyme]-S-sulfanylcysteine:tRNA-uridine sulfurtransferase(ATP-hydrolysing), EC 2.8.1.4
   tRNA uridine + C15812 + ATP <-> tRNA containing s2U + C15811 + PPi + AMP  (cytosol)
   Genes: spet:CEP67_02575

59. R05617_c
   14 Farnesylfarnesylgeraniol + 37 1-4-Dihydroxy-2-naphthoate <-> 27 CO2 + 14 PPi + 135 H+ + 47 2dmmq7  (cytosol)
   Genes: spet:CEP67_00030

60. precorrin-6Y C5,15-methyltransferase (decarboxylating), EC 2.1.1.132
   Cobalt-precorrin 6B + 2 S-Adenosyl-L-methionine <-> Cobalt-precorrin 8 + CO2 + 2 S-Adenosyl-homocysteine + H+  (cytosol)
   Genes: mvu:Metvu_1478

61. Monocarboxylic acid amide amidohydrolase, EC 3.5.1.4
   Monocarboxylic acid amide + H2O <-> NH3 + Carboxylic acid  (cytosol)
   Genes: vei:Veis_0353 or lagg:B0E33_10030

62. Udp-N-Acetylmuramoyl-L-Alanyl-Gamma-D-Glutamyl-L-Lysyl-D-Alanyl-D-Alanine Carboxypeptidase, EC 3.4.17.8
   H2O + UDP-N-acetylmuramoyl-L-alanyl-D-glutamyl-L-lysyl-D-alanyl-D-alanine <-> UDP-N-acetylmuramoyl-L-alanyl-D-glutamyl-L-lysyl-D-alanine + D-Alanine  (cytosol)

63. UDP-N-acetylmuramoyl-L-alanyl-gamma-D-glutamyl-L-lysyl-D-alanyl-D-alanine carboxypeptidase
   H2O + UDPMurAc(oyl-L-Ala-D-gamma-Glu-L-Lys-D-Ala-D-Ala) <-> D-Alanine + UDP-N-acetylmuramoyl-L-alanyl-D-glutamyl-L-lysyl-D-alanine  (cytosol)

64. palmitoyl-UDP-glucosyltransferase (monoglucosyl)
   1,2-Diacyl-sn-glycerol dihexadecanoyl + UDP-glucose <-> Monoglucosyl-1,2 dipalmitoylglycerol + UDP  (cytosol)

65. palmitoyl-UDP-glucosyltransferase (diglucosyl)
   UDP-glucose + Monoglucosyl-1,2 dipalmitoylglycerol <-> Diglucosyl-1,2 dipalmitoylglycerol + UDP  (cytosol)

66. Lipid composition
   0.005 Phosphatidylglycerophosphate dihexadecanoyl + 0.005 Phosphatidylglycerophosphate ditetradecanoyl + 0.005 Phosphatidylglycerol dioctadecanoyl + 0.005 Diglucosyl-1,2 dipalmitoylglycerol + 0.005 Diglucosyl-1,2 dimyristoylglycerol + 0.005 Monoglucosyl-1,2 dipalmitoylglycerol + 0.005 Monoglucosyl-1,2 dimyristoylglycerol -> Lipid  (cytosol)

67. Fatty acid oxidation (octadecanoate)
   8 NADH + PPi + AMP + 9 Acetyl-CoA + 9 H+ + 8 FADH2 -> ocdca + 8 H2O + ATP + 8 NAD + 9 CoA + 8 FAD  (cytosol)

68. Lysophospholipase L2 (2-acylglycerophosphotidate, n-C18:0), EC 3.1.1.5
   2-octadecanoyl-sn-glycerol 3-phosphate + H2O <-> 2 H+ + Glycerol-3-phosphate + ocdca  (cytosol)

69. Phosphatidylglycerol synthase (n-C14:0), EC 2.7.8.5
   CDP-1,2-ditetradecanoylglycerol + Glycerol-3-phosphate <-> Phosphatidylglycerophosphate ditetradecanoyl + CMP  (cytosol)

70. glycerol-3-phosphate acyltransferase (C14:0), EC 2.3.1.15
   Glycerol-3-phosphate + Myristoyl-ACP <-> ACP + 1-tetradecanoyl-sn-glycerol 3-phosphate  (cytosol)

71. 1-tetradecanoyl-sn-glycerol 3-phosphate O-acyltransferase (n-C14:0), EC 2.3.1.51
   1-tetradecanoyl-sn-glycerol 3-phosphate + H+ + Myristoyl-ACP <-> 1,2-ditetradecanoyl-sn-glycerol 3-phosphate + ACP  (cytosol)

72. Phosphatidate phosphatase (n-C14:0), EC 3.1.3.4
   H2O + 1,2-ditetradecanoyl-sn-glycerol 3-phosphate <-> 1,2-Diacyl-sn-glycerol ditetradecanoyl + Phosphate + H+  (cytosol)

73. myristoyl-UDP-glucosyltransferase (monoglucosyl)
   UDP-glucose + 1,2-Diacyl-sn-glycerol ditetradecanoyl <-> UDP + Monoglucosyl-1,2 dimyristoylglycerol  (cytosol)

74. myristoyl-UDP-glucosyltransferase (diglucosyl)
   Monoglucosyl-1,2 dimyristoylglycerol + UDP-glucose <-> Diglucosyl-1,2 dimyristoylglycerol + UDP  (cytosol)

75. CDP-Diacylglycerol pyrophostatase (n-C14:0), EC 3.6.1.26
   CDP-1,2-ditetradecanoylglycerol + H2O <-> CMP + H+ + 1,2-ditetradecanoyl-sn-glycerol 3-phosphate  (cytosol)

76. Lysophospholipase L2 (2-acylglycerophosphotidate, n-C16:0), EC 3.1.1.5
   H2O + 2-hexadecanoyl-sn-glycerol 3-phosphate <-> 2 H+ + Glycerol-3-phosphate + Palmitate  (cytosol)

77. Phosphatidylglycerol synthase (n-C16:0), EC 2.7.8.5
   Glycerol-3-phosphate + CDP-1,2-dihexadecanoylglycerol <-> CMP + Phosphatidylglycerophosphate dihexadecanoyl  (cytosol)

78. Phospholipase A1 (phosphatidate, n-C16:0) (periplasm), EC 3.1.1.32
   H2O + 1,2-dihexadecanoyl-sn-glycerol 3-phosphate <-> 2-hexadecanoyl-sn-glycerol 3-phosphate + H+ + Palmitate  (cytosol)

79. Phospholipase A1 (phosphatidate, n-C18:0) (periplasm), EC 3.1.1.32
   H2O + 1,2-dioctadecanoyl-sn-glycerol 3-phosphate <-> H+ + ocdca + 2-octadecanoyl-sn-glycerol 3-phosphate  (cytosol)

80. DNA replication
   dATP + 0.5 dCTP + TTP + 0.5 dGTP + 4 ATP + H2O -> DNA replication + 4 ADP + 4 Phosphate + PPi  (cytosol)

81. Peptidoglycan synthesis
   Undecaprenyl-diphospho-N-acetylmuramoyl-(N-acetylglucosamine)-L-alanyl-gamma-D-glutamyl-L-lysyl-D-alanyl-D-alanine + Undecaprenyl-diphospho-N-acetylmuramoyl--N-acetylglucosamine-L-ala-D-glu-meso-2-6-diaminopimeloyl-D-ala-D-ala + 4 ATP + H2O -> generic peptidoglycan (mass) + Bactoprenyl diphosphate + 0.5 D-Alanine + 4 ADP + 4 Phosphate  (cytosol)

82. Gram positive cell wall biosynthesis
   0.05 Teichoic acid + 1.5 generic peptidoglycan (mass) -> Cell Wall polymer  (cytosol)

83. CDP-Diacylglycerol pyrophostatase (n-C16:0), EC 3.6.1.26
   CDP-1,2-dihexadecanoylglycerol + H2O <-> 1,2-dihexadecanoyl-sn-glycerol 3-phosphate + CMP + H+  (cytosol)

84. diacylglycerol kinase (n-C16:0), EC 2.7.1.107
   ATP + 1,2-Diacyl-sn-glycerol dihexadecanoyl <-> ADP + 1,2-dihexadecanoyl-sn-glycerol 3-phosphate  (cytosol)

85. Teichoic acid biosynthesis
   N-Acetyl-beta-D-mannosaminyl-1,4-N-acetyl-D- glucosaminyldiphosphoundecaprenol + CDPglycerol -> Teichoic acid + CMP  (cytosol)

86. RNA transcription
   0.5 CTP + 0.5 UTP + 2 ATP + 0.5 GTP + H2O -> RNA transcription + 2 ADP + 2 Phosphate + PPi  (cytosol)

87. Sodium Pump, EC 3.6.3.9, 7.2.2.l
   H2O [extracellular] + ATP [cytosol] + 2 K+ [extracellular] + 3 Na+ [extracellular] <-> 2 K+ [cytosol] + 3 Na+ [cytosol] + ADP [cytosol] + Phosphate [cytosol] + H+ [cytosol]

88. Cofactor Pool
   0.005 BIOT + 0.005 PAN + 0.005 Pyridoxol + 0.005 Folate + 0.005 Nicotinamide + 0.005 ABEE + 0.005 Riboflavin + 0.005 Thiamin + 0.005 Co2+ + 0.005 Mn2+ + 0.005 Mg + 0.005 Na+ + 0.005 Ca2+ + 0.005 Fe2+ + 0.005 K+ + 0.005 Cl- + 0.005 Acetyl-CoA + 0.0005 CoA + 0.0005 FAD + 0.005 NAD + 0.005 NADH + 0.005 NADP + 0.005 NADPH + 0.005 ATP + 0.005 ADP + 0.5 Phosphate + 0.005 PPi + 0.005 GTP + 0.005 GDP -> Cofactor Pool  (cytosol)

89. Fatty acid oxidation (n-C16:0)
   7 NADH + PPi + AMP + 8 Acetyl-CoA + 8 H+ + 7 FADH2 -> 7 H2O + ATP + 7 NAD + 8 CoA + 7 FAD + Palmitate  (cytosol)

90. Nitrite:Nitrite Oxidoreductase, EC 1.7.6.1
   3 Nitrite <-> H2O + H+ + Nitrate + 2 NO  (cytosol)

91. Nitrite:(acceptor) oxidoreductase, EC 1.7.99.4
   2 Cytochrome c3+ + H2O + Nitrite <-> 2 Cytochrome c2+ + Nitrate + 3 H+  (cytosol)
   Genes: elp:P12B_c1661 or spet:CEP67_06030 or spet:CEP67_06025 or spet:CEP67_06015

92. Ferrocytochrome C Oxygen Oxidoreductase
   3 O2 + 12 H+ + 4 Cytochrome c2+ <-> 6 H2O + 4 Cytochrome c3+  (cytosol)

93. nitric oxide, NADPH2:oxygen oxidoreductase, EC 1.14.12.17
   NADPH + 2 O2 + 2 NO -> NADP + H+ + 2 Nitrate  (cytosol)

94. rxn40643_c, EC 1.14.14.47
   3 Reduced-flavodoxins + 4 O2 + 2 L-Arginine + 4 H+ <-> 3 Oxidized-flavodoxins + 4 H2O + 2 Citrulline + 2 NO  (cytosol)

95. biotin carboxylase, EC 6.3.4.14
   Holo-[carboxylase] + ATP + H2CO3 <-> Carboxybiotin-carboxyl-carrier protein + ADP + Phosphate + H+  (cytosol)
   Genes: spet:CEP67_02500 or spet:CEP67_02110

96. Acetyl-Coa Carboxylase (Biotin-Dependent), EC 6.4.1.2
   Acetyl-CoA + Carboxybiotin-carboxyl-carrier protein <-> Malonyl-CoA + Holo-[carboxylase]  (cytosol)
   Genes: spet:CEP67_02955 or spet:CEP67_02960

97. Zeta Carotene Hydrogen Donor Oxygen Oxidoreductase
   Neurosporene + H2 -> zeta-Carotene  (cytosol)
   Genes: spet:CEP67_08115

98. cardiolipin synthase (periplasmic, n-C18:0)
   2 Phosphatidylglycerol dioctadecanoyl <-> cardiolipin tetraoctadecanoyl + Glycerol  (cytosol)

99. cardiolipin hydrolase (periplasm, n-C18:0)
   cardiolipin tetraoctadecanoyl + H2O <-> 1,2-dioctadecanoyl-sn-glycerol 3-phosphate + Phosphatidylglycerol dioctadecanoyl  (cytosol)

100. rxn41598_c, EC 1.18.6.2
   12 Reduced-ferredoxins + 40 H2O + 40 ATP + N2 <-> 12 Oxidized-ferredoxins + 40 ADP + 40 Phosphate + 2 NH3 + 26 H+ + 3 H2  (cytosol)

101. rxn41785_c, EC 1.17.1.11
   NAD + 2 Formate + 2 Oxidized-ferredoxins <-> NADH + 2 CO2 + H+ + 2 Reduced-ferredoxins  (cytosol)

Genes: hahe:ENC22_03535, gba:J421_2715, kst:KSMBR1_1896, hmr:Hipma_0333, mzi:HWN40_09105, noe:CLI64_06350, arac:E0W69_007880, dma:DMR_39180, esj:SJ05684_c09600, spet:CEP67_00130, spet:CEP67_00135, spet:CEP67_00125, spet:CEP67_00140, spet:CEP67_04260, spet:CEP67_04265, metg:HT051_00430, pmz:HMPREF0659_A5818, hjo:AY555_11185, cyc:PCC7424_2942, spet:CEP67_09325, amyy:YIM_39670, sls:SLINC_6971, spet:CEP67_07485, bja:bll1475, gur:Gura_3828, pmob:HG718_01310, ahu:A6A40_03165, fer:FNB15_04195, spet:CEP67_02060, spet:CEP67_11495, lmo:lmo2558, yal:AT01_2911, spet:CEP67_00020, tpz:Tph_c18470, spet:CEP67_11120, bcoh:BC6307_17865, scap:AYP1020_2122, spet:CEP67_02630, bcy:Bcer98_3449, dfg:B0537_14065, sha:SH2333, spet:CEP67_08725, elp:P12B_c1661, spet:CEP67_06030, spet:CEP67_06025, spet:CEP67_06015, spet:CEP67_02670, psf:PSE_3210, esj:SJ05684_b55300, aalg:AREALGSMS7_00570, spir:CWM47_32160, swa:A284_10550, bcz:BCE33L3128, spet:CEP67_02070, sta:STHERM_c19760, spet:CEP67_02065, reh:H16_B0517, reh:H16_B1699, sca:SCA_2269, spet:CEP67_05740, spet:CEP67_07260, spet:CEP67_01130, spet:CEP67_01135, spet:CEP67_08855, rsa:RSal33209_0845, spet:CEP67_08005, strc:AA958_19955, spet:CEP67_02500, spet:CEP67_02110, ntr:B0W44_16760, puv:PUV_23990, spet:CEP67_05310, fes:HER31_17020, prd:F7984_04750, tav:G4V39_09295, spet:CEP67_06510, spet:CEP67_04025, spet:CEP67_11725, sld:T261_0279, spet:CEP67_04635, spet:CEP67_01605, dat:HRM2_10850, kst:KSMBR1_2007, sja:SJ2017_2712, spet:CEP67_02975, spet:CEP67_02955, spet:CEP67_02960, spet:CEP67_01385, spet:CEP67_08110, spet:CEP67_01835, dak:DaAHT2_2074, fpe:Ferpe_1431, cni:Calni_0967, spet:CEP67_00300, spet:CEP67_00305, spet:CEP67_07510, spet:CEP67_08700, spet:CEP67_07515, spet:CEP67_04165, spet:CEP67_08860, ebw:BWG_0239, spet:CEP67_02030, rhj:HZY79_12550, del:DelCs14_4721, spet:CEP67_03350, gti:FXF46_12120, spet:CEP67_00315, spet:CEP67_02075, cbb:CLD_2374, spet:CEP67_11850, spet:CEP67_08115, spet:CEP67_04710, spet:CEP67_02575, spet:CEP67_00030, mvu:Metvu_1478, vei:Veis_0353, lagg:B0E33_10030